One subsystem of Path2Models BMID000000141899, a genome-scale metabolic model of Clostridium sp. (strain SY8519): 2 reactions and 5 genes.
The model assigns no subsystems; reactions are grouped by the KEGG pathway of their KEGG reaction, so a group may be only a fragment of its pathway. Arrows are two-way because the pipeline did not curate directions.

reaction | equation | compartment | EC | gene rule | PMID
(S)-3-Hydroxybutanoyl-CoA hydro-lyase | H2O + crotonoyl-CoA(4-) ⇌ (S)-3-hydroxybutanoyl-CoA(4-) | intracellular | 4.2.1.-, 4.2.1.116, 4.2.1.17, 4.2.1.55 | CXIVA_05400 or MetaCyc_GHDR_1104_MONOMER | -
3-hydroxy-5-oxohexanoyl-CoA:acetate CoA-transferase | acetate + 3-hydroxy-5- oxohexanoyl-CoA ⇌ acetyl-CoA(4-) + 3-hydroxy-5-oxohexanoate | intracellular | 2.8.3.-, 2.8.3.8 | CXIVA_07020 or CXIVA_08280 or CXIVA_08290 | -

Genes: CXIVA_05400, MetaCyc_GHDR_1104_MONOMER, CXIVA_07020, CXIVA_08280, CXIVA_08290

Subsystem: Aminobenzoate degradation